One subsystem of KBase model GCF_001008165.2, a genome-scale metabolic model of Croceibacterium atlanticum: 29 reactions and 24 genes.
The model file names no subsystems; reactions are grouped by the subsystem or pathway that their identifiers have in BiGG, VMH, KEGG or MetaCyc, so a group may be only a fragment of its pathway.

reaction | equation | compartment | EC | gene rule | PMID
biotin-carboxyl-carrier-protein:carbon-dioxide ligase (ADP-forming) | ATP + H2CO3 + Holo-[carboxylase] <-> ADP + Phosphate + H+ + Carboxybiotin-carboxyl-carrier protein | cytosol | 6.3.4.14 | WYH_RS04355 and WYH_RS15805 and WYH_RS15810 and WYH_RS04350 | -
Dodecanoyl-[acyl-carrier protein]:malonyl-CoA C-acyltransferase(decarboxylating, oxoacyl- and enoyl-reducing) | NADH + 2 H+ + (2E)-Dodecenoyl-[acp] -> NAD + Dodecanoyl-ACP | cytosol | 1.3.1.9, 2.3.1.86 | WYH_RS11805 and WYH_RS11545 and WYH_RS03845 | -
dodecanoyl-[acyl-carrier-protein]:malonyl-[acyl-carrier-protein] C-acyltransferase (decarboxylating) | Dodecanoyl-ACP + Malonyl-acyl-carrierprotein- -> CO2 + 3-oxotetradecanoyl-acp + ACP | cytosol | 2.3.1.179, 2.3.1.180, 2.3.1.41 | WYH_RS04590 and WYH_RS03940 | -
(3R)-3-Hydroxytetradecanoyl-[acyl-carrier-protein]:NADP+ oxidoreductase | NADP + HMA <-> NADPH + 3-oxotetradecanoyl-acp | cytosol | 1.1.1.100, 2.3.1.85, 2.3.1.86 | WYH_RS09475 and WYH_RS01165 and WYH_RS05360 and WYH_RS16325 and WYH_RS14160 and WYH_RS09190 and WYH_RS09590 and WYH_RS01275 and WYH_RS10620 and WYH_RS10600 and WYH_RS02155 | -
[Acyl-carrier-protein] acetyltransferase | CoA + H+ + hexadecanoyl-acp <-> Palmitoyl-CoA + ACP | cytosol | - | WYH_RS01160 | -
Malonyl-CoA:[acyl-carrier-protein] S-malonyltransferase | H+ + Malonyl-CoA + ACP <-> CoA + Malonyl-acyl-carrierprotein- | cytosol | 2.3.1.39, 2.3.1.85, 2.3.1.86 | WYH_RS01160 | -
butyryl-[acyl-carrier protein]:malonyl-[acyl-carrier-protein] C-acyltransferase (decarboxylating) | Butyryl-ACP + Malonyl-acyl-carrierprotein- -> CO2 + 3-Oxohexanoyl-[acp] + ACP | cytosol | 2.3.1.179, 2.3.1.180, 2.3.1.41 | WYH_RS04590 and WYH_RS03940 | -
(3R)-3-Hydroxyhexanoyl-[acyl-carrier-protein]:NADP+ oxidoreductase | NADP + D-3-Hydroxyhexanoyl-[acp] <-> NADPH + 3-Oxohexanoyl-[acp] | cytosol | 1.1.1.100, 2.3.1.85, 2.3.1.86 | WYH_RS09475 and WYH_RS01165 and WYH_RS05360 and WYH_RS16325 and WYH_RS14160 and WYH_RS09190 and WYH_RS09590 and WYH_RS01275 and WYH_RS10620 and WYH_RS10600 and WYH_RS02155 | -
acetyl-CoA:[acyl-carrier-protein] S-acetyltransferase | Acetyl-CoA + ACP <-> CoA + Acetyl-ACP | cytosol | 2.3.1.179, 2.3.1.180, 2.3.1.38 | WYH_RS04590 and WYH_RS03940 | -
Acyl-[acyl-carrier-protein]:malonyl-[acyl-carrier-protein] C-acyltransferase (decarboxylating) | Malonyl-acyl-carrierprotein- + Acetyl-ACP -> CO2 + Acetoacetyl-ACP + ACP | cytosol | 2.3.1.179, 2.3.1.180, 2.3.1.41 | WYH_RS04590 and WYH_RS03940 | -
(3R)-3-Hydroxybutanoyl-[acyl-carrier protein]:NADP+ oxidoreductase | NADP + (R)-3-Hydroxybutanoyl-[acyl-carrier protein] <-> NADPH + Acetoacetyl-ACP | cytosol | 1.1.1.100, 2.3.1.85, 2.3.1.86 | WYH_RS09475 and WYH_RS01165 and WYH_RS05360 and WYH_RS16325 and WYH_RS14160 and WYH_RS09190 and WYH_RS09590 and WYH_RS01275 and WYH_RS10620 and WYH_RS10600 and WYH_RS02155 | -
fatty-acyl-ACP synthase (n-C14:0ACP), mitochondrial | H2O + 2 NADP + CO2 + Myristoyl-ACP + ACP -> 2 NADPH + 2 H+ + Dodecanoyl-ACP + Malonyl-acyl-carrierprotein- | cytosol | - | - | -
hexanoyl-[acyl-carrier protein]:malonyl-[acyl-carrier-protein] C-acyltransferase (decarboxylating) | H+ + Hexanoyl-ACP + Malonyl-acyl-carrierprotein- -> CO2 + 3-oxooctanoyl-acp + ACP | cytosol | 2.3.1.179, 2.3.1.180, 2.3.1.41 | WYH_RS04590 and WYH_RS03940 | -
(3R)-3-Hydroxyoctanoyl-[acyl-carrier-protein]:NADP+ oxidoreductase | NADP + (R)-3-Hydroxyoctanoyl-[acyl-carrier protein] <-> NADPH + H+ + 3-oxooctanoyl-acp | cytosol | 1.1.1.100, 2.3.1.85, 2.3.1.86 | WYH_RS09475 and WYH_RS01165 and WYH_RS05360 and WYH_RS16325 and WYH_RS01275 and WYH_RS14160 and WYH_RS09590 and WYH_RS09190 and WYH_RS10620 and WYH_RS10600 and WYH_RS02155 | -
Decanoyl-[acyl-carrier protein]:malonyl-[acyl-carrier-protein] C-acyltransferase (decarboxylating) | Decanoyl-ACP + Malonyl-acyl-carrierprotein- -> CO2 + 3-oxododecanoyl-acp + ACP | cytosol | 2.3.1.179, 2.3.1.180, 2.3.1.41 | WYH_RS04590 and WYH_RS03940 | -
(3R)-3-Hydroxydodecanoyl-[acyl-carrier-protein]:NADP+ oxidoreductase | NADP + D-3-Hydroxydodecanoyl-[acp] <-> NADPH + 3-oxododecanoyl-acp | cytosol | 1.1.1.100, 2.3.1.85, 2.3.1.86 | WYH_RS09475 and WYH_RS01165 and WYH_RS05360 and WYH_RS16325 and WYH_RS09190 and WYH_RS14160 and WYH_RS09590 and WYH_RS01275 and WYH_RS10620 and WYH_RS10600 and WYH_RS02155 | -
Tetradecanoyl-[acyl-carrier protein]:malonyl-[acyl-carrier-protein] C-acyltransferase (decarboxylating) | Myristoyl-ACP + Malonyl-acyl-carrierprotein- -> CO2 + 3-oxohexadecanoyl-acp + ACP | cytosol | 2.3.1.179, 2.3.1.180, 2.3.1.41 | WYH_RS04590 and WYH_RS03940 | -
(3R)-3-Hydroxypalmitoyl-[acyl-carrier-protein]:NADP+ oxidoreductase | NADP + R-3-hydroxypalmitoyl-acyl-carrierprotein- <-> NADPH + 3-oxohexadecanoyl-acp | cytosol | 1.1.1.100, 2.3.1.85, 2.3.1.86 | WYH_RS09475 and WYH_RS01165 and WYH_RS05360 and WYH_RS16325 and WYH_RS01275 and WYH_RS14160 and WYH_RS09590 and WYH_RS09190 and WYH_RS10620 and WYH_RS10600 and WYH_RS02155 | -
Octanoyl-[acyl-carrier protein]:malonyl-[acyl-carrier-protein] C-acyltransferase (decarboxylating) | Octanoyl-ACP + Malonyl-acyl-carrierprotein- -> CO2 + 3-oxodecanoyl-acp + ACP | cytosol | 2.3.1.179, 2.3.1.180, 2.3.1.41 | WYH_RS04590 and WYH_RS03940 | -
(3R)-3-Hydroxydecanoyl-[acyl-carrier-protein]:NADP+ oxidoreductase | NADP + (R)-3-Hydroxydecanoyl-[acyl-carrier protein] <-> NADPH + H+ + 3-oxodecanoyl-acp | cytosol | 1.1.1.100, 2.3.1.85, 2.3.1.86 | WYH_RS09475 and WYH_RS01165 and WYH_RS05360 and WYH_RS16325 and WYH_RS09190 and WYH_RS14160 and WYH_RS09590 and WYH_RS01275 and WYH_RS10620 and WYH_RS10600 and WYH_RS02155 | -
Decanoyl-[acyl-carrier protein]:malonyl-CoA C-acyltransferase(decarboxylating, oxoacyl- and enoyl-reducing) | NADH + 2 H+ + (2E)-Decenoyl-[acp] -> NAD + Decanoyl-ACP | cytosol | 1.3.1.9, 2.3.1.86 | WYH_RS11805 and WYH_RS11545 and WYH_RS03845 | -
Butyryl-[acyl-carrier protein]:malonyl-CoA C-acyltransferase(decarboxylating, oxoacyl- and enoyl-reducing) | NADH + 2 H+ + But-2-enoyl-[acyl-carrier protein] -> NAD + Butyryl-ACP | cytosol | 1.3.1.9, 2.3.1.86 | WYH_RS11805 and WYH_RS11545 and WYH_RS03845 | -
rxn07579 | NADH + H+ + (2E)-Octadecenoyl-[acp] <-> NAD + Stearoyl-[acyl-carrier protein] | cytosol | 1.3.1.-, 1.3.1.9 | WYH_RS11805 and WYH_RS11545 and WYH_RS03845 | -
fatty-acid--CoA ligase (hexadecenoate), peroxisomal | ATP + CoA + hexadecenoate -> PPi + AMP + Hexadecenoyl-CoA | cytosol | - | WYH_RS13955 and WYH_RS03280 and WYH_RS11125 | -
Octanoyl-[acyl-carrier protein]:malonyl-CoA C-acyltransferase(decarboxylating, oxoacyl- and enoyl-reducing) | NADH + H+ + (2E)-Octenoyl-[acp] -> NAD + Octanoyl-ACP | cytosol | 1.3.1.9, 2.3.1.86 | WYH_RS11805 and WYH_RS11545 and WYH_RS03845 | -
Palmitate:CoA ligase (AMP-forming) | ATP + CoA + Palmitate -> PPi + AMP + H+ + Palmitoyl-CoA | cytosol | 6.2.1.3 | WYH_RS13955 and WYH_RS03280 and WYH_RS11125 | -
Hexadecanoyl-[acyl-carrier protein]:malonyl-CoA C-acyltransferase(decarboxylating, oxoacyl- and enoyl-reducing) | NADH + H+ + (2E)-Hexadecenoyl-[acp] -> NAD + hexadecanoyl-acp | cytosol | 1.3.1.9, 2.3.1.86 | WYH_RS11805 and WYH_RS11545 and WYH_RS03845 | -
Tetradecanoyl-[acyl-carrier protein]:malonyl-CoA C-acyltransferase(decarboxylating, oxoacyl- and enoyl-reducing) | NADH + 2 H+ + (2E)-Tetradecenoyl-[acp] -> NAD + Myristoyl-ACP | cytosol | 1.3.1.9, 2.3.1.86 | WYH_RS11805 and WYH_RS11545 and WYH_RS03845 | -
Hexanoyl-[acyl-carrier protein]:malonyl-CoA C-acyltransferase(decarboxylating, oxoacyl- and enoyl-reducing) | NADH + H+ + (2E)-Hexenoyl-[acp] -> NAD + Hexanoyl-ACP | cytosol | 1.3.1.9, 2.3.1.86 | WYH_RS11805 and WYH_RS11545 and WYH_RS03845 | -

Subsystem: Fatty acid biosynthesis